Pathway: Metabolic pathways - Streptococcus pasteurianus (part 5 of 5)
KEGG pathway stb01100
Organism: Streptococcus pasteurianus (Prokaryotes > Bacteria > Bacilli > Streptococcus)
The steps and any description are KEGG's general ones. This genome's genes are matched to them by orthology.

Further reactions
myo-Inositol 4-phosphate <=> myo-Inositol. myo-Inositol 4-phosphate + H2O <=> myo-Inositol + Orthophosphate (R01186, EC 3.1.3.25). Catalysed by myo-inositol-1(or 4)-monophosphatase: SGPB_1016.
Glycerone <=> Glycerone phosphate. Phosphoenolpyruvate + Glycerone <=> Pyruvate + Glycerone phosphate (R01012, EC 2.7.1.121). Catalysed by phosphoenolpyruvate---glycerone phosphotransferase subunit DhaK: dhaK (SGPB_0919); phosphoenolpyruvate---glycerone phosphotransferase subunit DhaL: dhaL (SGPB_0920); phosphoenolpyruvate---glycerone phosphotransferase subunit DhaM: dhaM (SGPB_0921).
3,4-Dihydroxymandelaldehyde <=> 3,4-Dihydroxyphenylethyleneglycol. 3,4-Dihydroxyphenylethyleneglycol + NAD+ <=> 3,4-Dihydroxymandelaldehyde + NADH + H+ (R04880, EC 1.1.1.1). Catalysed by acetaldehyde dehydrogenase / alcohol dehydrogenase: adhE.
3'-Phosphoadenylyl sulfate <=> Adenylyl sulfate. 3'-Phosphoadenylyl sulfate + H2O <=> Adenylyl sulfate + Orthophosphate (R00508, EC 3.1.3.7). Catalysed by bifunctional oligoribonuclease and PAP phosphatase NrnA: SGPB_0620.
Lactose <=> Lactose 6'-phosphate. Protein N(pi)-phospho-L-histidine + Lactose <=> Protein histidine + Lactose 6'-phosphate (R04393, EC 2.7.1.207). Catalysed by lactose PTS system EIIA component: lacF (SGPB_0174), SGPB_0908; lactose PTS system EIICB component: lacE (SGPB_0175), SGPB_0909.
Lactose 6'-phosphate <=> D-Galactose 6-phosphate. Lactose 6'-phosphate + H2O <=> beta-D-Glucose + D-Galactose 6-phosphate (R03256, EC 3.2.1.85). Catalysed by 6-phospho-beta-galactosidase: lacG.1 (SGPB_0173), lacG.2 (SGPB_0910).
D-Galactose 6-phosphate <=> D-Tagatose 6-phosphate (R03240, EC 5.3.1.26). Catalysed by galactose-6-phosphate isomerase: lacA (SGPB_0164), lacB (SGPB_0165).
Raffinose <=> Sucrose. Raffinose + H2O <=> D-Galactose + Sucrose (R01103, EC 3.2.1.22). Catalysed by alpha-galactosidase: galA.1 (SGPB_0154), galA.2 (SGPB_0178), galA.3 (SGPB_1494).
Raffinose <=> Melibiose. Raffinose + H2O <=> Melibiose + D-Fructose (R02410, EC 3.2.1.26). Catalysed by beta-fructofuranosidase: sacA.1, sacA.2, scrB.
Melibiose <=> D-Glucose. Melibiose + H2O <=> D-Galactose + D-Glucose (R01101, EC 3.2.1.22). Catalysed by alpha-galactosidase: galA.1, galA.2, galA.3.
Stachyose <=> D-Gal alpha 1->6D-Gal alpha 1->6D-Glucose. Stachyose + H2O <=> D-Gal alpha 1->6D-Gal alpha 1->6D-Glucose + D-Fructose (R03635, EC 3.2.1.26). Catalysed by beta-fructofuranosidase: sacA.1, sacA.2, scrB.
D-Gal alpha 1->6D-Gal alpha 1->6D-Glucose <=> D-Galactose. D-Gal alpha 1->6D-Gal alpha 1->6D-Glucose + H2O <=> D-Galactose + Melibiose (R05549, EC 3.2.1.22). Catalysed by alpha-galactosidase: galA.1, galA.2, galA.3.
Raffinose <=> Stachyose. Stachyose + H2O <=> Raffinose + D-Galactose (R03634, EC 3.2.1.22). Catalysed by alpha-galactosidase: galA.1, galA.2, galA.3.
sn-Glycerol 3-phosphate <=> Glycerone phosphate. sn-Glycerol 3-phosphate + NAD+ <=> Glycerone phosphate + NADH + H+ (R00842, EC 1.1.1.94). Catalysed by glycerol-3-phosphate dehydrogenase (NAD(P)+): gpsA (SGPB_1884).
sn-Glycerol 3-phosphate <=> Glycerone phosphate. sn-Glycerol 3-phosphate + NADP+ <=> Glycerone phosphate + NADPH + H+ (R00844, EC 1.1.1.94). Catalysed by glycerol-3-phosphate dehydrogenase (NAD(P)+): gpsA.
sn-Glycerol 3-phosphate <=> 1-Acyl-sn-glycerol 3-phosphate. Acyl phosphate + sn-Glycerol 3-phosphate <=> 1-Acyl-sn-glycerol 3-phosphate + Orthophosphate (R12241, EC 2.3.1.275). Catalysed by acyl phosphate:glycerol-3-phosphate acyltransferase: plsY (SGPB_0841).
1,2-Diacyl-sn-glycerol <=> Phosphatidate. ATP + 1,2-Diacyl-sn-glycerol <=> ADP + Phosphatidate (R02240, EC 2.7.1.107). Catalysed by diacylglycerol kinase (ATP): SGPB_0647.
Diglucosyldiacylglycerol <=> Glycerophosphoglycoglycerolipid. Phosphatidylglycerol + Diglucosyldiacylglycerol <=> 1,2-Diacyl-sn-glycerol + Glycerophosphoglycoglycerolipid (R05081, EC 2.7.8.20). Catalysed by lipoteichoic acid synthase: SGPB_1280.
1,2-Diacyl-sn-glycerol <=> 1,2-Diacyl-3-alpha-D-glucosyl-sn-glycerol. UDP-glucose + 1,2-Diacyl-sn-glycerol <=> UDP + 1,2-Diacyl-3-alpha-D-glucosyl-sn-glycerol (R10850, EC 2.4.1.337). Catalysed by 1,2-diacylglycerol 3-alpha-glucosyltransferase: SGPB_1463.
1,2-Diacyl-3-alpha-D-glucosyl-sn-glycerol <=> alpha-Kojibiosyldiacylglycerol. UDP-glucose + 1,2-Diacyl-3-alpha-D-glucosyl-sn-glycerol <=> UDP + alpha-Kojibiosyldiacylglycerol (R05164, EC 2.4.1.208). Catalysed by 1,2-diacylglycerol-3-alpha-glucose alpha-1,2-glucosyltransferase: SGPB_1464.
alpha-Kojibiosyldiacylglycerol <=> Glycerophosphoglycoglycerolipid. Phosphatidylglycerol + alpha-Kojibiosyldiacylglycerol <=> 1,2-Diacyl-sn-glycerol + Glycerophosphoglycoglycerolipid (R10849, EC 2.7.8.20). Catalysed by lipoteichoic acid synthase: SGPB_1280.
N-Acetyl-D-glucosamine 6-phosphate <=> D-Glucosamine 6-phosphate. N-Acetyl-D-glucosamine 6-phosphate + H2O <=> D-Glucosamine 6-phosphate + Acetate (R02059, EC 3.5.1.25). Catalysed by N-acetylglucosamine-6-phosphate deacetylase: nagA (SGPB_0349).
N-Acetyl-D-glucosamine 6-phosphate <=> N-Acetyl-D-mannosamine 6-phosphate (R02087, EC 5.1.3.9). Catalysed by N-acylglucosamine-6-phosphate 2-epimerase: nanE (SGPB_0739).
Lactosylceramide <=> Globotriaosylceramide. H2O + Globotriaosylceramide <=> D-Galactose + Lactosylceramide (R05961, EC 3.2.1.22). Catalysed by alpha-galactosidase: galA.1, galA.2, galA.3.
CDP-diacylglycerol <=> Phosphatidylglycerophosphate. CDP-diacylglycerol + sn-Glycerol 3-phosphate <=> CMP + Phosphatidylglycerophosphate (R01801, EC 2.7.8.5). Catalysed by CDP-diacylglycerol---glycerol-3-phosphate 3-phosphatidyltransferase: pgsA (SGPB_2007).
Phosphatidylglycerophosphate <=> Phosphatidylglycerol. Phosphatidylglycerophosphate + H2O <=> Phosphatidylglycerol + Orthophosphate (R02029, EC 3.1.3.27). Catalysed by phosphatidylglycerophosphatase: SGPB_1697.
Cardiolipin <=> Phosphatidylglycerol. 2 Phosphatidylglycerol <=> Cardiolipin + Glycerol (R07390, EC 2.7.8.-). Catalysed by cardiolipin synthase A/B: SGPB_0971.
D-Glucose 6-phosphate <=> D-Glucose. ATP + D-Glucose <=> ADP + D-Glucose 6-phosphate (R00299, EC 2.7.1.2). Catalysed by glucokinase: glk.
D-Glucose 6-phosphate <=> D-Fructose 6-phosphate (R00771, EC 5.3.1.9). Catalysed by glucose-6-phosphate isomerase: pgi.
Cys-Gly <=> Glycine + L-Cysteine. Cys-Gly + H2O <=> L-Cysteine + Glycine (R00899, EC 3.4.11.2). Catalysed by aminopeptidase N: pepN (SGPB_1002).
R-S-Cysteinylglycine <=> S-Substituted L-cysteine. R-S-Cysteinylglycine + H2O <=> S-Substituted L-cysteine + Glycine (R04951, EC 3.4.11.2). Catalysed by aminopeptidase N: pepN.
Glutathione disulfide <=> Glutathione. 2 Glutathione + NADP+ <=> Glutathione disulfide + NADPH + H+ (R00115, EC 1.8.1.7). Catalysed by glutathione reductase (NADPH): gor (SGPB_1011).
Glutathione disulfide <=> Glutathione. Hydrogen peroxide + 2 Glutathione <=> Glutathione disulfide + 2 H2O (R00274, EC 1.11.1.9). Catalysed by glutathione peroxidase: SGPB_1411.
4-Hydroxy-2-oxoglutarate <=> Glyoxylate. 4-Hydroxy-2-oxoglutarate <=> Pyruvate + Glyoxylate (R00470, EC 4.1.3.42). Catalysed by 2-dehydro-3-deoxyphosphogluconate aldolase / (4S)-4-hydroxy-2-oxoglutarate aldolase: kdgA.1, kdgA.2.
L-Asparagine <=> L-Aspartate. ATP + L-Aspartate + Ammonia <=> AMP + Diphosphate + L-Asparagine (R00483, EC 6.3.1.1). Catalysed by aspartate--ammonia ligase: asnA (SGPB_0435).
L-Asparagine <=> L-Aspartate. L-Asparagine + H2O <=> L-Aspartate + Ammonia (R00485, EC 3.5.1.1). Catalysed by L-asparaginase: ansA (SGPB_1711).
ITP <=> IMP. ITP + H2O <=> IMP + Diphosphate (R00720, EC 3.6.1.66). Catalysed by XTP/dITP diphosphohydrolase: SGPB_1610.
ITP <=> IDP. ATP + IDP <=> ADP + ITP (R00722, EC 2.7.4.6). Catalysed by nucleoside-diphosphate kinase: ndk.
Ethanol <=> Acetaldehyde. Ethanol + NAD+ <=> Acetaldehyde + NADH + H+ (R00754, EC 1.1.1.1). Catalysed by acetaldehyde dehydrogenase / alcohol dehydrogenase: adhE.
ADP-ribose <=> D-Ribose 5-phosphate. ADP-ribose + H2O <=> AMP + D-Ribose 5-phosphate (R01054, EC 3.6.1.13, 3.6.1.-). Catalysed by ADP-ribose diphosphatase: nudF (SGPB_1536).
Butanal <=> Butanoyl-CoA. Butanal + CoA + NAD+ <=> Butanoyl-CoA + NADH + H+ (R01172, EC 1.2.1.10). Catalysed by acetaldehyde dehydrogenase / alcohol dehydrogenase: adhE.
L-Asparagine <=> 2-Oxosuccinamate. L-Asparagine + 2-Oxo acid <=> 2-Oxosuccinamate + L-Amino acid (R01346, EC 2.6.1.14). Catalysed by asparagine---oxo-acid transaminase: aspC (SGPB_1389).
2-Oxosuccinamate <=> Oxaloacetate. 2-Oxosuccinamate + H2O <=> Oxaloacetate + Ammonia (R00348, EC 3.5.1.3). Catalysed by omega-amidase: mtnU.
Deoxycytidine <=> dCMP. dCMP + H2O <=> Deoxycytidine + Orthophosphate (R01664, EC 3.1.3.-). Catalysed by pyrimidine 5'-nucleotidase: SGPB_0788.
(R)-S-Lactoylglutathione <=> (R)-Lactate. (R)-S-Lactoylglutathione + H2O <=> Glutathione + (R)-Lactate (R01736, EC 3.1.2.6). Catalysed by hydroxyacylglutathione hydrolase: SGPB_1392.
O-Acetyl-L-homoserine <=> L-Homoserine. Acetyl-CoA + L-Homoserine <=> CoA + O-Acetyl-L-homoserine (R01776, EC 2.3.1.31). Catalysed by homoserine O-succinyltransferase/O-acetyltransferase: metA.
O-Acetyl-L-homoserine <=> L-Homocysteine. O-Acetyl-L-homoserine + Thiosulfate + Thioredoxin + H+ <=> L-Homocysteine + Sulfite + Thioredoxin disulfide + Acetate (R02026). Catalysed by cystathionine gamma-synthase: metB.
Nicotinamide-beta-riboside <=> Nicotinamide. Nicotinamide-beta-riboside + Orthophosphate <=> Nicotinamide + alpha-D-Ribose 1-phosphate (R02294, EC 2.4.2.1). Catalysed by purine-nucleoside phosphorylase: punA; purine-nucleoside phosphorylase: deoD.
Nicotinamide D-ribonucleotide <=> NAD+. ATP + Nicotinamide D-ribonucleotide <=> Diphosphate + NAD+ (R00137, EC 2.7.7.18). Catalysed by nicotinate-nucleotide adenylyltransferase: nadD.
Deoxyuridine <=> dUMP. ATP + Deoxyuridine <=> ADP + dUMP (R02099, EC 2.7.1.21). Catalysed by thymidine kinase: tdk.
Deoxyuridine <=> dUMP. dUMP + H2O <=> Deoxyuridine + Orthophosphate (R02102, EC 3.1.3.-). Catalysed by pyrimidine 5'-nucleotidase: SGPB_0788.
Deoxyuridine <=> Uracil. Deoxyuridine + Orthophosphate <=> Uracil + 2-Deoxy-D-ribose 1-phosphate (R02484, EC 2.4.2.1). Catalysed by purine-nucleoside phosphorylase: punA; purine-nucleoside phosphorylase: deoD.
(R)-S-Lactoylglutathione <=> Methylglyoxal. (R)-S-Lactoylglutathione <=> Glutathione + Methylglyoxal (R02530, EC 4.4.1.5). Catalysed by lactoylglutathione lyase: gloA (SGPB_0203).
beta-D-Fructose 6-phosphate <=> alpha-D-Glucose 6-phosphate. alpha-D-Glucose 6-phosphate <=> beta-D-Fructose 6-phosphate (R02740, EC 5.3.1.9). Catalysed by glucose-6-phosphate isomerase: pgi.
2-Deoxy-D-ribose 1-phosphate <=> 2-Deoxy-D-ribose 5-phosphate (R02749, EC 5.4.2.7). Catalysed by phosphopentomutase: deoB.
2-Deoxy-D-ribose 5-phosphate <=> D-Glyceraldehyde 3-phosphate. 2-Deoxy-D-ribose 5-phosphate <=> D-Glyceraldehyde 3-phosphate + Acetaldehyde (R01066, EC 4.1.2.4). Catalysed by deoxyribose-phosphate aldolase: deoC (SGPB_0996).
3-Oxoacyl-[acyl-carrier protein] <=> (3R)-3-Hydroxyacyl-[acyl-carrier protein]. (3R)-3-Hydroxyacyl-[acyl-carrier protein] + NADP+ <=> 3-Oxoacyl-[acyl-carrier protein] + NADPH + H+ (R02767, EC 1.1.1.100). Catalysed by 3-oxoacyl-[acyl-carrier protein] reductase: fabG.1, fabG.2.
(3R)-3-Hydroxyacyl-[acyl-carrier protein] <=> trans-2,3-Dehydroacyl-[acyl-carrier protein]. (3R)-3-Hydroxyacyl-[acyl-carrier protein] <=> trans-2,3-Dehydroacyl-[acyl-carrier protein] + H2O (R10208, EC 4.2.1.59). Catalysed by 3-hydroxyacyl-[acyl-carrier-protein] dehydratase: fabZ.
UDP-N-acetylmuramoyl-L-alanine <=> UDP-N-acetylmuramoyl-L-alanyl-D-glutamate. ATP + UDP-N-acetylmuramoyl-L-alanine + D-Glutamate <=> ADP + Orthophosphate + UDP-N-acetylmuramoyl-L-alanyl-D-glutamate (R02783, EC 6.3.2.9). Catalysed by UDP-N-acetylmuramoylalanine--D-glutamate ligase: murD (SGPB_0472).
UDP-N-acetylmuramoyl-L-alanyl-D-glutamate <=> UDP-N-acetylmuramoyl-L-alanyl-gamma-D-glutamyl-L-lysine. ATP + UDP-N-acetylmuramoyl-L-alanyl-D-glutamate + L-Lysine <=> ADP + Orthophosphate + UDP-N-acetylmuramoyl-L-alanyl-gamma-D-glutamyl-L-lysine (R02786, EC 6.3.2.7). Catalysed by UDP-N-acetylmuramoyl-L-alanyl-D-glutamate-L-lysine ligase: murE.2 (SGPB_1578).
UDP-N-acetylmuramoyl-L-alanyl-gamma-D-glutamyl-L-lysine <=> UDPMurNAc(oyl-L-Ala-D-gamma-Glu-L-Lys-D-Ala-D-Ala). ATP + UDP-N-acetylmuramoyl-L-alanyl-gamma-D-glutamyl-L-lysine + D-Alanyl-D-alanine <=> ADP + Orthophosphate + UDPMurNAc(oyl-L-Ala-D-gamma-Glu-L-Lys-D-Ala-D-Ala) (R04573, EC 6.3.2.10). Catalysed by UDP-N-acetylmuramoyl-tripeptide--D-alanyl-D-alanine ligase: murF.
UDPMurNAc(oyl-L-Ala-D-gamma-Glu-L-Lys-D-Ala-D-Ala) <=> MurAc(oyl-L-Ala-D-gamma-Glu-L-Lys-D-Ala-D-Ala)-diphospho-undecaprenol. UDPMurNAc(oyl-L-Ala-D-gamma-Glu-L-Lys-D-Ala-D-Ala) + di-trans,poly-cis-Undecaprenyl phosphate <=> UMP + MurAc(oyl-L-Ala-D-gamma-Glu-L-Lys-D-Ala-D-Ala)-diphospho-undecaprenol (R05629, EC 2.7.8.13). Catalysed by phospho-N-acetylmuramoyl-pentapeptide-transferase: mraY.
MurAc(oyl-L-Ala-D-gamma-Glu-L-Lys-D-Ala-D-Ala)-diphospho-undecaprenol <=> Undecaprenyl-diphospho-N-acetylmuramoyl-(N-acetylglucosamine)-L-alanyl-gamma-D-glutamyl-L-lysyl-D-alanyl-D-alanine. MurAc(oyl-L-Ala-D-gamma-Glu-L-Lys-D-Ala-D-Ala)-diphospho-undecaprenol + UDP-N-acetyl-alpha-D-glucosamine <=> Undecaprenyl-diphospho-N-acetylmuramoyl-(N-acetylglucosamine)-L-alanyl-gamma-D-glutamyl-L-lysyl-D-alanyl-D-alanine + UDP (R05662, EC 2.4.1.227). Catalysed by UDP-N-acetylglucosamine--N-acetylmuramyl-(pentapeptide) pyrophosphoryl-undecaprenol N-acetylglucosamine transferase: murG.
Undecaprenyl-diphospho-N-acetylmuramoyl-(N-acetylglucosamine)-L-alanyl-gamma-D-glutamyl-L-lysyl-D-alanyl-D-alanine <=> Undecaprenyl-diphospho-N-acetylmuramoyl-(N-acetylglucosamine)-L-alanyl-D-isoglutaminyl-L-lysyl-D-alanyl-D-alanine. ATP + Undecaprenyl-diphospho-N-acetylmuramoyl-(N-acetylglucosamine)-L-alanyl-gamma-D-glutamyl-L-lysyl-D-alanyl-D-alanine + Ammonia <=> ADP + Orthophosphate + Undecaprenyl-diphospho-N-acetylmuramoyl-(N-acetylglucosamine)-L-alanyl-D-isoglutaminyl-L-lysyl-D-alanyl-D-alanine (R05030, EC 6.3.5.13). Catalysed by lipid II isoglutaminyl synthase (glutamine-hydrolysing): cobQ (SGPB_1357); lipid II isoglutaminyl synthase (glutamine-hydrolysing): murE.1 (SGPB_1356).
Undecaprenyl-diphospho-N-acetylmuramoyl-(N-acetylglucosamine)-L-alanyl-gamma-D-glutamyl-L-lysyl-D-alanyl-D-alanine <=> Undecaprenyl-diphospho-N-acetylmuramoyl-(N-acetylglucosamine)-L-alanyl-gamma-D-glutamyl-L-lysyl-(L-alanyl)-D-alanyl-D-alanine. L-Alanyl-tRNA + Undecaprenyl-diphospho-N-acetylmuramoyl-(N-acetylglucosamine)-L-alanyl-gamma-D-glutamyl-L-lysyl-D-alanyl-D-alanine <=> tRNA(Ala) + Undecaprenyl-diphospho-N-acetylmuramoyl-(N-acetylglucosamine)-L-alanyl-gamma-D-glutamyl-L-lysyl-(L-alanyl)-D-alanyl-D-alanine (R08779, EC 2.3.2.10). Catalysed by serine/alanine adding enzyme: murM (SGPB_1404).
Undecaprenyl-diphospho-N-acetylmuramoyl-(N-acetylglucosamine)-L-alanyl-gamma-D-glutamyl-L-lysyl-(L-alanyl)-D-alanyl-D-alanine <=> Undecaprenyl-diphospho-N-acetylmuramoyl-(N-acetylglucosamine)-L-alanyl-gamma-D-glutamyl-L-lysyl-(L-alanyl-L-alanyl)-D-alanyl-D-alanine. L-Alanyl-tRNA + Undecaprenyl-diphospho-N-acetylmuramoyl-(N-acetylglucosamine)-L-alanyl-gamma-D-glutamyl-L-lysyl-(L-alanyl)-D-alanyl-D-alanine <=> tRNA(Ala) + Undecaprenyl-diphospho-N-acetylmuramoyl-(N-acetylglucosamine)-L-alanyl-gamma-D-glutamyl-L-lysyl-(L-alanyl-L-alanyl)-D-alanyl-D-alanine (R08780, EC 2.3.2.-). Catalysed by alanine adding enzyme: murN (SGPB_1405), SGPB_1542.
XTP <=> Xanthosine 5'-phosphate. XTP + H2O <=> Xanthosine 5'-phosphate + Diphosphate (R02720, EC 3.6.1.66). Catalysed by XTP/dITP diphosphohydrolase: SGPB_1610.
Pantetheine <=> Pantetheine 4'-phosphate. ATP + Pantetheine <=> ADP + Pantetheine 4'-phosphate (R02971, EC 2.7.1.33). Catalysed by type I pantothenate kinase: coaA.
3-Mercaptolactate <=> Mercaptopyruvate. 3-Mercaptolactate + NAD+ <=> Mercaptopyruvate + NADH + H+ (R03104, EC 1.1.1.27). Catalysed by L-lactate dehydrogenase: ldh.1, ldh.2, ldh.3.
UDP-N-acetylmuramoyl-L-alanine <=> UDP-N-acetylmuramate. ATP + UDP-N-acetylmuramate + L-Alanine <=> ADP + Orthophosphate + UDP-N-acetylmuramoyl-L-alanine (R03193, EC 6.3.2.8). Catalysed by UDP-N-acetylmuramate--alanine ligase: murC (SGPB_1635).
O-Acetyl-L-homoserine <=> L-Cystathionine. O-Acetyl-L-homoserine + L-Cysteine <=> L-Cystathionine + Acetate (R03217, EC 2.5.1.48). Catalysed by cystathionine gamma-synthase: metB.
2-Carboxy-2,5-dihydro-5-oxofuran-2-acetate <=> 2-Oxo-2,3-dihydrofuran-5-acetate. 2-Carboxy-2,5-dihydro-5-oxofuran-2-acetate <=> 2-Oxo-2,3-dihydrofuran-5-acetate + CO2 (R03470, EC 4.1.1.44). Catalysed by 4-carboxymuconolactone decarboxylase: SGPB_0775, SGPB_0781.
Carbamate <=> Carbamoyl phosphate. ATP + Carbamate <=> ADP + Carbamoyl phosphate (R01395, EC 6.3.5.5). Catalysed by carbamoyl-phosphate synthase large subunit: carB; carbamoyl-phosphate synthase small subunit: carA.
D-Allulose 6-phosphate <=> D-Fructose 6-phosphate (R09031, EC 5.1.3.-). Catalysed by D-allulose-6-phosphate 3-epimerase: alsE (SGPB_0358).
L-Selenocysteine <=> L-Alanine + Hydrogen selenide. L-Selenocysteine + Reduced acceptor <=> Hydrogen selenide + L-Alanine + Acceptor (R03599, EC 4.4.1.16). Catalysed by cysteine desulfurase / selenocysteine lyase: sufS (SGPB_0272).
Phylloquinone <=> Phylloquinol. Phylloquinone + NADH + H+ <=> Phylloquinol + NAD+ (R03816, EC 1.6.5.2). Catalysed by NAD(P)H dehydrogenase (quinone): SGPB_1687.
Glutaminyl-tRNA <=> L-Glutamyl-tRNA(Gln). Glutaminyl-tRNA + L-Glutamate + Orthophosphate + ADP <=> L-Glutamyl-tRNA(Gln) + L-Glutamine + ATP + H2O (R03905, EC 6.3.5.7). Catalysed by aspartyl-tRNA(Asn)/glutamyl-tRNA(Gln) amidotransferase subunit A: gatA (SGPB_1703); aspartyl-tRNA(Asn)/glutamyl-tRNA(Gln) amidotransferase subunit C: gatC (SGPB_1704).
L-Glutamyl-tRNA(Gln) <=> L-Glutamate. ATP + L-Glutamate + tRNA(Gln) <=> AMP + Diphosphate + L-Glutamyl-tRNA(Gln) (R03651, EC 6.1.1.24). Catalysed by nondiscriminating glutamyl-tRNA synthetase: gltX.
alpha-D-Galactosyl-(1->4)-beta-D-galactosyl-(1->4)-beta-D-glucosyl-(1<->1)-ceramide <=> Lactosylceramide. alpha-D-Galactosyl-(1->4)-beta-D-galactosyl-(1->4)-beta-D-glucosyl-(1<->1)-ceramide + H2O <=> D-Galactose + Lactosylceramide (R03618, EC 3.2.1.22). Catalysed by alpha-galactosidase: galA.1, galA.2, galA.3.
L-Selenocysteine <=> L-Selenocystathionine. O-Phosphorylhomoserine + L-Selenocysteine <=> L-Selenocystathionine + Orthophosphate (R04944, EC 2.5.1.48). Catalysed by cystathionine gamma-synthase: metB.
L-Selenocystathionine <=> Selenohomocysteine. L-Selenocystathionine + H2O <=> Selenohomocysteine + Ammonia + Pyruvate (R04941, EC 4.4.1.13). Catalysed by cysteine-S-conjugate beta-lyase: patB, SGPB_1575.
Selenohomocysteine <=> L-Selenomethionine. Selenohomocysteine + 5-Methyltetrahydropteroyltri-L-glutamate <=> L-Selenomethionine + Tetrahydropteroyltri-L-glutamate (R09365, EC 2.1.1.13, 2.1.1.14). Catalysed by 5-methyltetrahydropteroyltriglutamate--homocysteine methyltransferase: metE; methionine synthase / methylenetetrahydrofolate reductase (NADH): yitJ.
L-Selenomethionine <=> Selenomethionyl-tRNA(Met). ATP + L-Selenomethionine + tRNA(Met) <=> AMP + Diphosphate + Selenomethionyl-tRNA(Met) (R04773, EC 6.1.1.10). Catalysed by methionyl-tRNA synthetase: metG (SGPB_1543).
L-Selenocysteine <=> L-Selenocystathionine. O-Succinyl-L-homoserine + L-Selenocysteine <=> L-Selenocystathionine + Succinate (R04946, EC 2.5.1.48). Catalysed by cystathionine gamma-synthase: metB.
D-Urobilinogen <=> Bilirubin beta-diglucuronide. Bilirubin beta-diglucuronide + 2 H2O + 3 Reduced acceptor <=> D-Urobilinogen + 2 D-Glucuronate + 3 Acceptor (R04979, EC 3.2.1.31). Catalysed by beta-glucuronidase: uidA.
trans-3-Chloroallyl aldehyde <=> trans-3-Chloro-2-propene-1-ol. trans-3-Chloro-2-propene-1-ol + NAD+ <=> trans-3-Chloroallyl aldehyde + NADH + H+ (R05233, EC 1.1.1.1). Catalysed by acetaldehyde dehydrogenase / alcohol dehydrogenase: adhE.
cis-3-Chloroallyl aldehyde <=> cis-3-Chloro-2-propene-1-ol. cis-3-Chloro-2-propene-1-ol + NAD+ <=> cis-3-Chloroallyl aldehyde + NADH + H+ (R05234, EC 1.1.1.1). Catalysed by acetaldehyde dehydrogenase / alcohol dehydrogenase: adhE.
(R)-Lipoate <=> Lipoyl-AMP. ATP + (R)-Lipoate <=> Diphosphate + Lipoyl-AMP (R07770, EC 6.3.1.20). Catalysed by lipoate---protein ligase: lplA.
N-Acetyl-D-galactosamine <=> N-Acetyl-D-galactosamine 6-phosphate. N-Acetyl-D-galactosamine + Protein N(pi)-phospho-L-histidine <=> N-Acetyl-D-galactosamine 6-phosphate + Protein histidine (R08366, EC 2.7.1.-). Catalysed by N-acetylgalactosamine PTS system EIIA component: levA (SGPB_0111).
D-Galactosamine <=> D-Galactosamine 6-phosphate. D-Galactosamine + Protein N(pi)-phospho-L-histidine <=> D-Galactosamine 6-phosphate + Protein histidine (R08367, EC 2.7.1.-). Catalysed by N-acetylgalactosamine PTS system EIIA component: levA.
scyllo-Inositol <=> 2,4,6/3,5-Pentahydroxycyclohexanone. scyllo-Inositol + NADP+ <=> 2,4,6/3,5-Pentahydroxycyclohexanone + NADPH + H+ (R09954, EC 1.1.1.-). Catalysed by scyllo-inositol 2-dehydrogenase (NADP+): SGPB_1538.
Maltose 6'-phosphate <=> Maltose. Maltose 6'-phosphate + H2O <=> Maltose + Orthophosphate (R10486, EC 3.1.3.90). Catalysed by maltose 6'-phosphate phosphatase: SGPB_0139.
L-Allothreonine <=> L-2-Amino-3-oxobutanoic acid. L-Allothreonine + NADP+ <=> L-2-Amino-3-oxobutanoic acid + NADPH + H+ (R10851, EC 1.1.1.381). Catalysed by 3-hydroxy acid dehydrogenase / malonic semialdehyde reductase: SGPB_0880.
(S)-2-Aminobutanoate <=> 2-Oxobutanoate. (S)-2-Aminobutanoate + 2-Oxoglutarate <=> 2-Oxobutanoate + L-Glutamate (R10991, EC 2.6.1.42). Catalysed by branched-chain amino acid aminotransferase: ilvE.
(R)-Lipoate <=> Enzyme N6-(lipoyl)lysine. ATP + (R)-Lipoate + [Lipoyl-carrier protein]-L-lysine <=> Protein N6-(lipoyl)lysine + AMP + Diphosphate (R11143, EC 6.3.1.20). Catalysed by lipoate---protein ligase: lplA.
Isomaltose <=> D-Glucose. Isomaltose + H2O <=> alpha-D-Glucose + D-Glucose (R01718, EC 3.2.1.10). Catalysed by oligo-1,6-glucosidase: malL.
Acyl-[acyl-carrier protein] <=> Acyl phosphate. Acyl-[acyl-carrier protein] + Orthophosphate <=> Acyl phosphate + Acyl-carrier protein (R12240, EC 2.3.1.274). Catalysed by phosphate acyltransferase: plsX (SGPB_0025).
(R)-Lipoate <=> Lipoylprotein. ATP + (R)-Lipoate + Glycine cleavage system H <=> Lipoylprotein + AMP + Diphosphate (R12433, EC 6.3.1.20). Catalysed by lipoate---protein ligase: lplA.
Dihydrolipoate <=> Dihydrolipoyl-AMP. ATP + Dihydrolipoate <=> Dihydrolipoyl-AMP + Diphosphate (R12434). Catalysed by lipoate---protein ligase: lplA.
Acyl-[acyl-carrier protein] + Malonyl-[acyl-carrier protein] <=> 3-Oxoacyl-[acyl-carrier protein] + CO2 + Acyl-carrier protein (R02768, EC 2.3.1.179). Catalysed by 3-oxoacyl-[acyl-carrier-protein] synthase II: fabF.

Other genes on the map
pbp2B (SGPB_0523): penicillin-binding protein 2B [K00687]
atpB (SGPB_0650): F-type H+-transporting ATPase subunit a [K02108]
atpF (SGPB_0651): F-type H+-transporting ATPase subunit b [K02109]
atpE (SGPB_0649): F-type H+-transporting ATPase subunit c [K02110]
atpA (SGPB_0653): F-type H+-transporting ATPase subunit alpha [K02111; EC 7.1.2.2, 7.2.2.1]
atpD (SGPB_0655): F-type H+-transporting ATPase subunit beta [K02112; EC 7.1.2.2, 7.2.2.1]
atpH (SGPB_0652): F-type H+-transporting ATPase subunit delta [K02113]
atpC (SGPB_0656): F-type H+-transporting ATPase subunit epsilon [K02114]
atpG (SGPB_0654): F-type H+-transporting ATPase subunit gamma [K02115]
nagB (SGPB_0548): glucosamine-6-phosphate deaminase [K02564; EC 3.5.99.6]
pbp1B (SGPB_0082): penicillin binding protein 1B [K03693]
mrcA (SGPB_0380): penicillin binding protein 1A [K05366; EC 2.4.99.28, 3.4.16.4]
dacA (SGPB_0275): D-alanyl-D-alanine carboxypeptidase [K07258; EC 3.4.16.4]
vanY (SGPB_0233): D-alanyl-D-alanine carboxypeptidase [K07260; EC 3.4.17.14]
mtnE (SGPB_0559): aminotransferase [K08969; EC 2.6.1.117]
pbp2A (SGPB_0124): penicillin-binding protein 2A [K12555; EC 2.4.99.28, 3.4.16.4]
ftsI (SGPB_0368): penicillin-binding protein 3/cell division protein [K12556]

Modules complete in this genome
Valine/isoleucine biosynthesis, pyruvate => valine / 2-oxobutanoate => isoleucine (M00019)
Serine biosynthesis, glycerate-3P => serine (M00020)
Cysteine biosynthesis, serine => cysteine (M00021)
Riboflavin biosynthesis, plants and bacteria, GTP => riboflavin/FMN/FAD (M00125)
C10-C20 isoprenoid biosynthesis, bacteria (M00364)
Histidine biosynthesis, PRPP => histidine (M00026)
Ornithine biosynthesis, glutamate => ornithine (M00028)
De novo purine biosynthesis, PRPP + glutamine => IMP (M00048)
Adenine ribonucleotide biosynthesis, IMP => ADP,ATP (M00049)
Guanine ribonucleotide biosynthesis, IMP => GDP,GTP (M00050)
Pyrimidine ribonucleotide biosynthesis, UMP => UDP/UTP,CDP/CTP (M00052)
Deoxyribonucleotide biosynthesis, ADP/GDP/CDP/UDP => dATP/dGTP/dCTP/dUTP (M00053)
C1-unit interconversion, prokaryotes (M00140)
Citrate cycle, first carbon oxidation, oxaloacetate => 2-oxoglutarate (M00010)
Glycolysis, core module involving three-carbon compounds (M00002)
PRPP biosynthesis, ribose-5P => PRPP (M00005)
Glycolysis (Embden-Meyerhof pathway), glucose => pyruvate (M00001)
Pentose phosphate pathway, non-oxidative phase, fructose-6P => ribose-5P (M00007)
Proline biosynthesis, glutamate => proline (M00015)
Methionine biosynthesis, aspartate => homoserine => methionine (M00017)
Threonine biosynthesis, aspartate => homoserine => threonine (M00018)
Coenzyme A biosynthesis, pantothenate => CoA (M00120)
UDP-Glc biosynthesis, Glc => UDP-Glc (M00549)
Ascorbate degradation, ascorbate => D-xylulose-5P (M00550)
Galactose degradation, Leloir pathway, galactose => alpha-D-glucose-1P (M00632)
UDP-Gal biosynthesis, Gal => UDP-Gal (M00554)
Isoleucine biosynthesis, threonine => 2-oxobutanoate => isoleucine (M00570)
F-type ATPase, prokaryotes and chloroplasts (M00157)
Phosphate acetyltransferase-acetate kinase pathway, acetyl-CoA => acetate (M00579)
Leucine biosynthesis, 2-oxoisovalerate => 2-oxoisocaproate (M00432)
Fatty acid biosynthesis, initiation (M00082)
Fatty acid biosynthesis, elongation (M00083)
Pyruvate oxidation, pyruvate => acetyl-CoA (M00307)
Arginine biosynthesis, ornithine => arginine (M00844)
dTDP-L-Rha biosynthesis, Glc-1P => dTDP-L-Rha (M00793)
Pyrimidine deoxyribonucleotide biosynthesis, UDP => dTTP (M00938)
UDP-GlcNAc biosynthesis, prokaryotes, Fru-6P => UDP-GlcNAc (M00909)
Thiamine salvage pathway, HMP/HET => TMP (M00899)
UDP-MurNAc biosynthesis, Fru-6P => UDP-MurNAc (M00995)
PreQ1 biosynthesis, GTP => 7-Aminomethyl-7-deazaguanine (M00988)

Related pathways
Glycolysis / Gluconeogenesis; Citrate cycle (TCA cycle); Pentose phosphate pathway; Pentose and glucuronate interconversions; Fructose and mannose metabolism; Galactose metabolism; Ascorbate and aldarate metabolism; Fatty acid biosynthesis; Mycolic acid biosynthesis; Ubiquinone and other terpenoid-quinone biosynthesis; Oxidative phosphorylation; Arginine biosynthesis; Purine metabolism; Pyrimidine metabolism; Alanine, aspartate and glutamate metabolism; Glycine, serine and threonine metabolism; Monobactam biosynthesis; Cysteine and methionine metabolism; Valine, leucine and isoleucine degradation; Valine, leucine and isoleucine biosynthesis; Lysine biosynthesis; Lysine degradation; Arginine and proline metabolism; Carbapenem biosynthesis; Histidine metabolism; Tyrosine metabolism; Benzoate degradation; Tryptophan metabolism; Phenylalanine, tyrosine and tryptophan biosynthesis; Novobiocin biosynthesis; Taurine and hypotaurine metabolism; Selenocompound metabolism; Cyanoamino acid metabolism; D-Amino acid metabolism; Glutathione metabolism; Starch and sucrose metabolism; Other glycan degradation; Amino sugar and nucleotide sugar metabolism; Streptomycin biosynthesis; Polyketide sugar unit biosynthesis; Acarbose and validamycin biosynthesis; Biosynthesis of various nucleotide sugars; O-Antigen repeat unit biosynthesis; Exopolysaccharide biosynthesis; Peptidoglycan biosynthesis; Teichoic acid biosynthesis; Glycerolipid metabolism; Inositol phosphate metabolism; Glycerophospholipid metabolism; Sphingolipid metabolism; Pyruvate metabolism; Chloroalkane and chloroalkene degradation; Naphthalene degradation; Aminobenzoate degradation; Glyoxylate and dicarboxylate metabolism; Propanoate metabolism; Butanoate metabolism; C5-Branched dibasic acid metabolism; One carbon pool by folate; Methane metabolism; Carbon fixation by Calvin cycle; Other carbon fixation pathways; Thiamine metabolism; Riboflavin metabolism; Vitamin B6 metabolism; Nicotinate and nicotinamide metabolism; Pantothenate and CoA biosynthesis; Biotin metabolism; Lipoic acid metabolism; Folate biosynthesis; Terpenoid backbone biosynthesis; Nitrogen metabolism; Sulfur metabolism; Degradation of flavonoids
